Taurine and hypotaurine metabolism in Staphylococcus aureus (strain MW2)
Subsystem of Path2Models BMID000000140984, a genome-scale metabolic model of Staphylococcus aureus (strain MW2). It holds 5 reactions and 8 genes.
The model assigns no subsystems; reactions are grouped by the KEGG pathway of their KEGG reaction, so a group may be only a fragment of its pathway. Arrows are two-way because the pipeline did not curate directions.

1. L-Alanine:NAD+ oxidoreductase (deaminating), EC 1.4.1.1
   H2O + L-alanine zwitterion + NAD(+) ⇌ H(+) + NADH(2-) + NH4(+) + pyruvate  (intracellular)
   Genes: MW1328 or MW1652

2. L-glutamate:NAD+ oxidoreductase (deaminating), EC 1.4.1.2, 1.4.1.3, 1.4.1.4
   H2O + NAD(+) + L-glutamate ⇌ H(+) + NADH(2-) + NH4(+) + 2-oxoglutarate  (intracellular)
   Genes: MW0840 or MW0426 or MW0427

3. acetyl-CoA:phosphate acetyltransferase, EC 2.3.1.8
   CoA + acetyl phosphate(2-) ⇌ acetyl-CoA(4-) + phosphate  (intracellular)
   Genes: MW0543

4. (5-L-glutamyl)-peptide:taurine 5-glutamyltransferase, EC 2.3.2.2
   taurine + (5-L-Glutamyl)-peptide ⇌ a peptide + 5-Glutamyl-taurine  (intracellular)
   Genes: MW0185

5. ATP:acetate phosphotransferase, EC 2.7.2.1, 2.7.2.15
   acetyl phosphate(2-) + ADP ⇌ acetate + ATP  (intracellular)
   Genes: MW1654

Genes: MW1328, MW1652, MW0840, MW0426, MW0427, MW0543, MW0185, MW1654